One subsystem of Leptospira interrogans serovar Copenhageni str. Fiocruz L1-130 SEED model (ModelSEED/ProjectNotebooks), a genome-scale metabolic model of Leptospira interrogans serovar Copenhageni: 5 reactions and 7 genes.

- 2-Oxoglutarate + L-Leucine <-> L-Glutamate + 4MOP in the cytosol. L-Leucine:2-oxoglutarate aminotransferase (EC 2.6.1.6), encoded by peg.3393.
- HMG-CoA <-> Acetyl-CoA + Acetoacetate in the cytosol. (S)-3-Hydroxy-3-methylglutaryl-CoA acetoacetate-lyase (EC 4.1.3.4), encoded by peg.2699.
- ATP + CoA + H+ + Acetoacetate -> PPi + AMP + Acetoacetyl-CoA in the cytosol. Acetoacetate:CoA ligase (AMP-forming) (EC 6.2.1.16), encoded by peg.2444.
- FAD + Isovaleryl-CoA <-> FADH2 + Dimethylacryloyl-CoA in the cytosol. 3-Methylbutanoyl-CoA:(acceptor) 2,3-oxidoreductase (EC 1.3.99.3), encoded by (peg.352) or (peg.567) or (peg.944).
- ATP + H2CO3 + Dimethylacryloyl-CoA <-> ADP + Phosphate + H+ + 3-Methylglutaconyl-CoA in the cytosol. 3-Methylcrotonoyl-CoA:carbon-dioxide ligase (ADP-forming) (EC 6.4.1.4), encoded by peg.428.

Genes: peg.428, peg.3393, peg.2699, peg.352, peg.567, peg.944, peg.2444

Subsystem: Leucine Degradation and HMG-CoA Metabolism